One subsystem of MAG4 (Sahak212/metabolic_models), a genome-scale metabolic model of an organism or community that the file does not name: 5 reactions and 1 gene.

reaction | equation | compartment | EC | gene rule | PMID
GTP 7,8-8,9-dihydrolase | H2O + GTP -> 2 H+ + Formate + 7,8-Dihydroneopterin 3'-triphosphate | cytosol | 3.5.4.16 | contig_2_732261_731707 | -
formamidopyrimidine nucleoside triphosphate amidohydrolase | H2O + Formamidopyrimidine nucleoside triphosphate <-> H+ + Formate + 2,5-Diaminopyrimidine nucleoside triphosphate | cytosol | 3.5.4.16 | contig_2_732261_731707 | -
2,5-Diaminopyrimidine nucleoside triphosphate mutase | 2,5-Diaminopyrimidine nucleoside triphosphate <-> 2,5-Diamino-6-(5'-triphosphoryl-3',4'-trihydroxy-2'-oxopentyl)- amino-4-oxopyrimidine | cytosol | 3.5.4.16 | contig_2_732261_731707 | -
2-Amino-4-hydroxy-6-(erythro-1,2,3-trihydroxypropyl) dihydropteridine triphosphate hydrolase | 2,5-Diamino-6-(5'-triphosphoryl-3',4'-trihydroxy-2'-oxopentyl)- amino-4-oxopyrimidine -> H2O + 7,8-Dihydroneopterin 3'-triphosphate | cytosol | 3.5.4.16 | contig_2_732261_731707 | -
GTP 8,9-hydrolase | H2O + GTP -> H+ + Formamidopyrimidine nucleoside triphosphate | cytosol | 3.5.4.16 | contig_2_732261_731707 | -

Subsystem: 6-hydroxymethyl-dihydropterin diphosphate biosynthesis I